MetaCyc:5-aminoimidazole ribonucleotide biosynthesis I in an organism or community that the file does not name
Subsystem of Model Exported from COBRA Toolbox (emilpaulitz/PCM), a genome-scale metabolic model of an organism or community that the file does not name. It holds 4 reactions and 6 genes.

reaction | equation | compartment | EC | gene rule | PMID
PRAM_GAR lygase | Adenosine 5-triphosphate + Glycine + 5-phospho-beta-D-ribosylaminium → Adenosine 5-diphosphate + Orthophosphate + H+, proton + 5-phosphoribosylglycineamide | chloroplast | 6.3.4.13 | ATShahdara_1G18600 | -
5-phosphoribosylamine:diphosphate phospho-alpha-D-ribosyltransferase (glutamate-amidating) | Diphosphate, Pyrophosphate + Glutamate + 5-phospho-beta-D-ribosylaminium ⇌ H2O, water + Glutamine + 5-Phosphoribosyl 1-pyrophosphate | chloroplast | 2.4.2.14 | ATShahdara_2G16260 or ATShahdara_4G41800 or ATShahdara_4G45800 | -
FGAM_L-glutamate amido-ligase | H2O, water + Adenosine 5-triphosphate + Glutamine + 5-phosphoribosyl-formylglycinamide → Adenosine 5-diphosphate + Orthophosphate + Glutamate + H+, proton + 5-phosphoribosyl-N-formyl glycineamidine | chloroplast | 6.3.5.3 | ATShahdara_1G66520 | -
2-Formamido-5-phospo-ribosyl acetamide cyclo-ligase | Adenosine 5-triphosphate + 5-phosphoribosyl-N-formyl glycineamidine → Adenosine 5-diphosphate + Orthophosphate + H+, proton + 5-Aminoimidazole ribonucleotide | chloroplast | 6.3.3.1 | ATShahdara_3G50740 | -

Genes: ATShahdara_2G16260, ATShahdara_4G41800, ATShahdara_4G45800, ATShahdara_1G66520, ATShahdara_3G50740, ATShahdara_1G18600